Lysine metabolism in an organism or community that the file does not name
Subsystem of iE2348C_1286 (pascalaldo/bigg_models_data), a genome-scale metabolic model of an organism or community that the file does not name. It holds 3 reactions and 3 genes.
The model file names no subsystems; reactions are grouped by the subsystem or pathway that their identifiers have in BiGG, VMH, KEGG or MetaCyc, so a group may be only a fragment of its pathway.

reaction | equation | compartment | EC | gene rule | PMID
PPRDNDH: Piperideine dehydrogenase | 2 H2O + NAD+ + Piperideine → 5-Aminopentanoate + H+ + NADH | cytosol | 1.5.1 | E2348C_3411 | -
OXPTNDH: glutarate-semialdehyde:NAD+ oxidoreductase | H2O + NAD+ + 5-Oxopentanoate ⇌ Glutarate + 2 H+ + NADH | cytosol | 1.2.1.20 | E2348C_2924 | -
GLCOAS: glutaryl-CoA synthetase | ATP + CoA + Glutarate → ADP + Glutaryl-CoA + Phosphate | cytosol | 6.2.1.6 | E2348C_0608 | -

Genes: E2348C_3411, E2348C_2924, E2348C_0608